SRR9274755.asm1 (Gibbons-Lab/2021_microbiome_course_data): Redox Metabolism
Organism: an organism or community that the file does not name
5 reactions and 7 genes.
The model file names no subsystems; reactions are grouped by the subsystem or pathway that their identifiers have in BiGG, VMH, KEGG or MetaCyc, so a group may be only a fragment of its pathway.

- Formaldehyde + H2O + Nicotinamide adenine dinucleotide => Formate + 2 H+ + Nicotinamide adenine dinucleotide - reduced in the cytosol. Aldehyde dehydrogenase  formaldehyde  NAD (EC 1.2.1.46), encoded by k141_57_50 or k141_93_10.
- 2 H+ [cytosol] + Menaquinol 8 [cytosol] + 0.5 O2 [cytosol] => H2O [cytosol] + 2 H+ [extracellular space] + Menaquinone 8 [cytosol]. CYTBD2, encoded by k141_38_101 and k141_94_22.
- Ethanolamine + Reduced FMN + O2 => Acetaldehyde + FMN C17H19N4O9P + Nitrite + 6 H+ in the cytosol. Nitronate Monooxygenase, encoded by k141_38_92.
- Carboxymycobactin T (R=8 carbon, final carbon is carboxyl group) [cytosol] + Iron (Fe3+) [extracellular space] => Iron(III) chelated carboxymycobactin T (R=8 carbon, final carbon is carboxyl group) [cytosol]. CMCBTFL, encoded by k141_20_6 and k141_20_8.
- Iron(III) chelated carboxymycobactin T (R=8 carbon, final carbon is carboxyl group) => Carboxymycobactin T (R=8 carbon, final carbon is carboxyl group) + Iron (Fe3+) + H+ in the cytosol. CMCBTFU, encoded by k141_20_6 and k141_20_8.

Genes: k141_57_50, k141_93_10, k141_20_6, k141_20_8, k141_38_101, k141_94_22, k141_38_92